One subsystem of 1496.3076.PATRIC.KEGGprot.bhi (csbl/cdifficile_diet_interactions), a genome-scale metabolic model of an organism or community that the file does not name: 27 reactions and 40 genes.
The model file names no subsystems; reactions are grouped by the subsystem or pathway that their identifiers have in BiGG, VMH, KEGG or MetaCyc, so a group may be only a fragment of its pathway.
Identifiers like cdf:CD630_15950 are KEGG genes, often of other species, which seem to stand in for this genome's matching genes.

1. Serine Acetyltransferase, EC 2.3.1.30
   L-Serine + Acetyl-CoA ⇌ O-Acetyl-L-serine + CoA  (cytosol)
   Genes: cdf:CD630_15950 or bsym:CIT39_05030

2. Cysteine Synthase, EC 2.5.1.47, 2.5.1.65
   H2S + O-Acetyl-L-serine → Acetate + L-Cysteine  (cytosol)
   Genes: cdf:CD630_15940 or cdf:CD630_16650 or pfla:Pflav_073950

3. L-Cysteine Hydrogen-Sulfide-Lyase (Deaminating; Pyruvate-Forming), EC 4.1.99.1, 4.4.1.1, 4.4.1.28
   H2O + L-Cysteine → NH3 + Pyruvate + H+ + H2S  (cytosol)
   Genes: cdc:CD196_2330 or cdf:CD630_27330 or fmo:C4N19_07470 or cdc:CD196_1806 or fpe:Ferpe_0257 or cdf:CD630_34410 or cdf:CD630_26960 or mvu:Metvu_0638

4. L-Cystine L-Cysteine-Lyase (Deaminating), EC 4.4.1.1, 4.4.1.8
   L-Cystine + H2O ⇌ Thiocysteine + NH3 + Pyruvate  (cytosol)
   Genes: cdc:CD196_2330 or cdf:CD630_27330 or fmo:C4N19_07470 or cdc:CD196_1806 or fpe:Ferpe_0257 or cdf:CD630_34410 or cdf:CD630_26960

5. 3-Mercaptopyruvate:cyanide sulfurtransferase, EC 2.8.1.2
   Sulfite + Mercaptopyruvate ⇌ Pyruvate + H2S2O3  (cytosol)
   Genes: cdf:CD630_15350

6. O-Acetyl-L-Homoserine:Hydrogen Sulfide S-(3-Amino-3-Carboxypropyl)Transferase, EC 2.5.1.49, 4.2.99.10
   H2S + O-Acetyl-L-homoserine → Acetate + Homocysteine  (cytosol)
   Genes: cdf:CD630_18250

7. 5-Methyltetrahydrofolate:L-homocysteine S-methyltransferase, EC 2.1.1.13
   Homocysteine + 5-Methyltetrahydrofolate ⇌ L-Methionine + Tetrahydrofolate  (cytosol)
   Genes: eel:EUBELI_01383 or cdf:CD630_35960

8. L-Methionine methanethiol-lyase (deaminating), EC 4.4.1.11
   H2O + L-Methionine → 2-Oxobutyrate + MTTL + NH3  (cytosol)
   Genes: cbi:CLJ_B0032 or cdf:CD630_35770

9. Methionine Adenosyltransferase, EC 2.5.1.6
   H2O + ATP + L-Methionine → Phosphate + PPi + S-Adenosyl-L-methionine + H+  (cytosol)
   Genes: cdf:CD630_01300

10. DNA (cytosine-5-)-methyltransferase, EC 2.1.1.37
   DNA cytosine + S-Adenosyl-L-methionine ⇌ DNA 5-methylcytosine + S-Adenosyl-homocysteine + H+  (cytosol)
   Genes: kan:IMCC3317_00230 or rhey:FEE42_12115 or rto:RTO_14860 or dsw:QR90_05065

11. S-Adenosyl-L-homocysteine homocysteinylribohydrolase, EC 3.2.2.9
   S-Adenosyl-homocysteine + H2O ⇌ S-Ribosylhomocysteine + Adenine  (cytosol)
   Genes: rob:CK5_10360 or cdf:CD630_26110

12. 5'-methylthioadenosine nucleosidase, EC 3.2.2.16, 3.2.2.9
   5-Methylthioadenosine + H2O ⇌ 5-Methylthio-D-ribose + Adenine  (cytosol)
   Genes: rob:CK5_10360 or cdf:CD630_26110

13. S-Methyl-5'-Thioadenosine:Phosphate S-Methyl-5-Thio-Alpha-D-Ribosyl-Transferase, EC 2.4.2.28
   methylthioribose-1-phosphate + Adenine → Phosphate + 5-Methylthioadenosine  (cytosol)
   Genes: thef:E1B22_09150

14. Putrescine Aminopropyltransferase, EC 2.5.1.16
   S-Adenosylmethioninamine + Putrescine ⇌ Spermidine + H+ + 5-Methylthioadenosine  (cytosol)
   Genes: cdf:CD630_08900

15. S-Adenosylmethioninamine:Spermidine 3-Aminopropyltransferase, EC 2.5.1.16, 2.5.1.22
   Spermine + H+ + 5-Methylthioadenosine ⇌ Spermidine + S-Adenosylmethioninamine  (cytosol)
   Genes: cdf:CD630_08900

16. S-(5-deoxy-D-ribos-5-yl)-L-homocysteine homocysteine-lyase[(4S)-4,5-dihydroxypentan-2,3-dione-forming], EC 4.4.1.21
   S-Ribosylhomocysteine → N-(3-Oxododecanoyl)homoserine lactone + Homocysteine  (cytosol)
   Genes: cdf:CD630_35980

17. ADENOSYLHOMOCYSTEINASE-RXN, EC 3.3.1.1
   H2O + S-Adenosyl-homocysteine ⇌ Homocysteine + Adenosine  (cytosol)
   Genes: prg:RB151_009590

18. Adenosylmethionine Decarboxylase, EC 4.1.1.50
   S-Adenosyl-L-methionine + H+ → CO2 + S-Adenosylmethioninamine  (cytosol)
   Genes: cdf:CD630_08890

19. 2-keto-4-methylthiobutyrate transamination, EC 2.6.1.5, 2.6.1.57
   4-methylthio 2-oxobutyrate + L-Glutamate ⇌ 2-Oxoglutarate + L-Methionine  (cytosol)
   Genes: mdv:C5Q96_00430 or cdf:CD630_23820

20. L-Cysteate:2-oxoglutarate aminotransferase, EC 2.6.1.1
   L-Cysteate + 2-Oxoglutarate ⇌ 3-Sulfopyruvate + L-Glutamate  (cytosol)
   Genes: cdf:CD630_13390 or cdf:CD630_01070 or pdc:CDIF630_03092

21. 3-Sulfino-L-Alanine:2-Oxoglutarate Aminotransferase, EC 2.6.1.1
   2-Oxoglutarate + 3-Sulfinoalanine ⇌ 3-Sulfinopyruvate + L-Glutamate  (cytosol)
   Genes: cdf:CD630_13390 or cdf:CD630_01070 or pdc:CDIF630_03092

22. 3-Sulfino-L-alanine 4-carboxy-lyase, EC 4.1.1.12
   3-Sulfinoalanine + H+ ⇌ Sulfur dioxide + L-Alanine  (cytosol)
   Genes: cdf:CD630_25150

23. Beta-cystathionase, EC 4.4.1.8
   (2R)-2-azaniumyl-4-{[(2R)-2-azaniumyl-2-carboxylatoethyl]sulfanyl}butanoate + H2O → NH3 + Pyruvate + Homocysteine  (cytosol)
   Genes: cdc:CD196_2330 or cdf:CD630_27330 or fmo:C4N19_07470 or cdc:CD196_1806 or fpe:Ferpe_0257 or cdf:CD630_34410 or cdf:CD630_26960

24. Homoserine O-Succinyltransferase, EC 2.3.1.46
   Succinyl-CoA + L-Homoserine → O-Succinyl-L-homoserine + CoA  (cytosol)
   Genes: cdf:CD630_18260

25. Acetyl-CoA:L-homoserine O-acetyltransferase, EC 2.3.1.31
   Acetyl-CoA + L-Homoserine → O-Acetyl-L-homoserine + CoA  (cytosol)
   Genes: cdf:CD630_18260

26. 3-Mercaptolactate:NAD+ oxidoreductase, EC 1.1.1.27
   3-Mercaptolactate + NAD ⇌ Mercaptopyruvate + NADH + H+  (cytosol)
   Genes: cdf:CD630_21640

27. L-Serine hydro-lyase (deaminating), EC 4.3.1.17
   L-Serine ⇌ Dehydroalanine + H2O  (cytosol)
   Genes: cdf:CD630_32220

Subsystem: Cysteine and methionine metabolism